Pathway: Citrate cycle (TCA cycle) - Rhodococcus aetherivorans PSBB011
KEGG pathway raet00020
Organism: Rhodococcus aetherivorans PSBB011
The steps and any description are KEGG's general ones. This genome's genes are matched to them by orthology.
Only part of this genome's gene assignments is listed here.
Class: Metabolism > Carbohydrate metabolism

Pyruvate oxidation, pyruvate => acetyl-CoA (module M00307, complete in this genome):
1. Pyruvate + Thiamin diphosphate => 2-(alpha-Hydroxyethyl)thiamine diphosphate. Pyruvate + Thiamin diphosphate <=> 2-(alpha-Hydroxyethyl)thiamine diphosphate + CO2 (R00014, EC 1.2.4.1). Catalysed by pyruvate dehydrogenase E1 component: aceE (JQ505_14800).
2. 2-(alpha-Hydroxyethyl)thiamine diphosphate + Enzyme N6-(lipoyl)lysine <=> [Dihydrolipoyllysine-residue acetyltransferase] S-acetyldihydrolipoyllysine + Thiamin diphosphate (R03270, EC 1.2.4.1). Catalysed by pyruvate dehydrogenase E1 component: aceE.
3. [Dihydrolipoyllysine-residue acetyltransferase] S-acetyldihydrolipoyllysine <=> Acetyl-CoA + Enzyme N6-(dihydrolipoyl)lysine. Reaction R02569.
- Alternative to steps 1-3: Pyruvate => Acetyl-CoA. Pyruvate + CoA + NAD+ <=> Acetyl-CoA + CO2 + NADH + H+ (R00209, EC 1.2.1.104). Catalysed by pyruvate dehydrogenase E1 component: aceE; dihydrolipoyl dehydrogenase: lpdA (JQ505_07960), lpdA (JQ505_10785). Alternatively: 2 Reduced ferredoxin + Acetyl-CoA + CO2 + 2 H+ <=> 2 Oxidized ferredoxin + Pyruvate + CoA (R01196, EC 1.2.7.1, 1.2.7.11). Catalysed by 2-oxoglutarate/2-oxoacid ferredoxin oxidoreductase subunit beta: JQ505_05265; pyruvate-ferredoxin/flavodoxin oxidoreductase: nifJ (JQ505_06615). Alternatively: Pyruvate + CoA + Oxidized flavodoxin <=> Acetyl-CoA + CO2 + Reduced flavodoxin (R10866, EC 1.2.8.1). Catalysed by pyruvate-ferredoxin/flavodoxin oxidoreductase: nifJ.
4. Enzyme N6-(dihydrolipoyl)lysine <=> Enzyme N6-(lipoyl)lysine. Enzyme N6-(dihydrolipoyl)lysine + NAD+ <=> Enzyme N6-(lipoyl)lysine + NADH + H+ (R07618, EC 1.8.1.4). Catalysed by dihydrolipoyl dehydrogenase: lpdA.

Further reactions:
- 2-Oxoglutarate <=> Succinyl-CoA. 2 Reduced ferredoxin + Succinyl-CoA + CO2 + 2 H+ <=> 2 Oxidized ferredoxin + 2-Oxoglutarate + CoA (R01197, EC 1.2.7.11, 1.2.7.3). Catalysed by 2-oxoglutarate/2-oxoacid ferredoxin oxidoreductase subunit beta: JQ505_05265.
- Succinyl-CoA <=> Succinate. ATP + Succinate + CoA <=> ADP + Orthophosphate + Succinyl-CoA (R00405, EC 6.2.1.5). Catalysed by succinyl-CoA synthetase alpha subunit: sucD (JQ505_24010); succinyl-CoA synthetase beta subunit: sucC (JQ505_24015).

Modules complete in this genome:
- Pyruvate oxidation, pyruvate => acetyl-CoA (M00307)
